Lactobacillus sakei subsp sakei DSM 20017 JCM 1157 (complicatedZ/CGP): Urea cycle
Organism: an organism or community that the file does not name
3 reactions and 2 genes.

- N(2)-acetyl-L-ornithine + Water <-> Acetate + Ornithine in the cytosol. Acetylornithine deacetylase, reversible (EC 3.5.1.14, 3.5.1.16), encoded by LEUCM_RS01370. MetaNetX MNXR30607.
- Carbamoyl phosphate + Ornithine <-> L-citrulline + proton + hydrogenphosphate in the cytosol. ornithine carbamoyltransferase (EC 2.1.3.3), encoded by LEUCM_RS00625. MetaNetX MNXR51003.
- L-Glutamate 5-semialdehyde -> 1-Pyrroline-5-carboxylate + Water + proton in the cytosol. L-Glutamate 5-Semialdehyde Dehydratase (Spontaneous), no gene assigned. Rhea 28237; KEGG R03314; MetaNetX MNXR99897.

Genes: LEUCM_RS01370, LEUCM_RS00625